Reactions with no subsystem in Homo sapiens (part 8 of 13)
Subsystem of Recon3_3 (opencobra/COBRA.papers), a genome-scale metabolic model of Homo sapiens. It holds 1592 reactions and 1791 genes.

reaction | equation | compartment | EC | gene rule | PMID
RE1050N: Peroxidase | 3 Hydrogen Peroxide + 2 Cyanosulfurous Acid Anion → 2 H2O + 6 H+ + 2 Sulfite + 2 Cyanate | nucleus | 1.11.1.7 | MPO | 11013238
RE1062C: Neurolysin | H2O + Neurotensin ⇌ Neurotensin 1-10 + Neurotensin 11-13 | cytosol | 3.4.24.16 | - | 11284698, 8869556, 9257187
RE1062M: Neurolysin | H2O + Neurotensin ⇌ Neurotensin 1-10 + Neurotensin 11-13 | mitochondrion | 3.4.24.16 | NLN | 11284698, 8869556, 9257187
RE1063C: Thimet Oligopeptidase | H2O + Dynorphin A 1-8 ⇌ Dynorphin A (1-5) + Dynorphin A (6-8) | cytosol | 3.4.24.15 | - | 11284698, 8373360
RE1064C: Thimet Oligopeptidase | 2 H2O + Dynorphin B ⇌ Dynorphin A (1-5) + Dynorphin B (10-13) + Dynorphin B (6-9) | cytosol | 3.4.24.15 | - | 11284698, 8373360
RE1096R | Oxygen + NADPH + 17Alpha-Hydroxyprogesterone → H2O + NADP+ + Androst-4-Ene-3,17-Dione + Acetate | endoplasmic reticulum | 2.4.1.17 | CYP17A1 | 10049998, 7578007
RE1099L: Steryl-Sulfatase | H2O + 17Alpha-Hydroxypregnenolone Sulfate ⇌ H+ + Sulfate + 17Alpha-Hydroxypregnenolone | lysosome | 3.1.6.2 | STS | 10049998, 1606923
RE1100L: Steryl-Sulfatase | H2O + Cholesterol Sulfate ⇌ H+ + Sulfate + Cholesterol | lysosome | 3.1.6.2 | STS | 10049998, 1606923
RE1135L: Steryl-Sulfatase | H2O + Pregnenolone Sulfate ⇌ H+ + Sulfate + Pregnenolone | lysosome | 3.1.6.2 | STS | 10049998, 1606923
RE3218L: Steryl-Sulfatase | H+ + Sulfate + 17Beta-Hydroxy-5Alpha-Androstan-3-One ⇌ H2O + 5Alpha-Dihydrotestosterone Sulfate | lysosome | 3.1.6.2 | STS | 11886493
RE3220L: Steryl-Sulfatase | H+ + Sulfate + Androsterone ⇌ H2O + Androsterone Sulfate | lysosome | 3.1.6.2 | STS | 2969800
RE1254C: Dopamine Beta-Monooxygenase | H2O + H+ + 1-Piperideine-6-Carboxylate ⇌ L-Allysine | cytosol | 1.14.17.1 | - | 3443096, 7759508, 9763470
r0594: L-2-Aminoadipate-6-Semialdehyde:NAD+ 6-Oxidoreductase Lysine Degradation | H2O + NAD+ + L-Allysine → 2 H+ + L-2-Aminoadipate + NADH | cytosol | 1.2.1.31 | ALDH7A1 | 2160277
RE1303C | Oxygen + H+ + NADPH + Calciol → H2O + Calcidiol + NADP+ | cytosol | 1.11.1.7 | - | 7937829
RE1317C: L-Iditol 2-Dehydrogenase | NAD+ + L-Iditol ⇌ H+ + NADH + L-Sorbose | cytosol | 1.1.1.14 | - | 6870831
RE1514M: Long-Chain-Fatty-Acid- Coenzyme A Ligase | CoA + ATP + Linoleate ⇌ AMP + Diphosphate + Linoleic Coenzyme A | mitochondrion | 6.2.1.3 | ACSL4 or ACSL3 or ACSL1 or ACSL5 or ACSL6 | 10479480, 10675551, 11707336, 9784915
RE1514X: Long-Chain-Fatty-Acid- Coenzyme A Ligase | CoA + ATP + Linoleate ⇌ AMP + Diphosphate + Linoleic Coenzyme A | peroxisome | 6.2.1.3 | SLC27A2 or ACSL4 or ACSL3 or ACSL1 or ACSL5 or ACSL6 | 10479480, 10675551, 11707336, 9784915
MAR03301 | Oxygen + Linoleic Coenzyme A → Hydrogen Peroxide + Trans,Cis,Cis-2,9,12-Octadecatrienoyl Coenzyme A | peroxisome | - | ACOX3 or ACOX1 | -
RE1691M: Thiosulfate Sulfurtransferase | Hydrogen Cyanide + Thiosulfate ⇌ H+ + Sulfite + Thiocyanate | mitochondrion | 2.8.1.1 | TST | 1953758, 9070219
RE0702M: Dihydrolipoyl Dehydrogenase | H+ + Hydrogen Peroxide + Thiocyanate ⇌ H2O + Hypothiocyanite | mitochondrion | 1.8.1.4 | BCKDHA or BCKDHB or DLD | 11013238, 9665099
RE1711M: Alcohol Dehydrogenase | NADP+ + 5-Hydroxytryptophol ⇌ H+ + NADPH + (5-Hydroxyindol-3-Yl)Acetaldehyde | mitochondrion | 1.1.1.1 | ADHFE1 | 10336614
RE1796R: Steroid Delta-Isomerase | NAD+ + 20-Hydroxycholesterol ⇌ H+ + NADH + 7Alpha-Hydroxycholest-4-En-3-One | endoplasmic reticulum | 5.3.3.1 | HSD3B1 or HSD3B2 | 10599696, 11067870, 11454857, 1401999
RE1826M | Oxygen + H+ + NADPH + 5Beta-Cholestane-3Alpha,7Alpha-Diol → H2O + NADP+ + 5Beta-Cholestane-3Alpha,7Alpha,27-Triol | mitochondrion | 5.3.3.1 | CYP27A1 | 11454857
RE1836X: Propionyl Coenzyme A C2-Trimethyltridecanoyltransferase | CoA + Oxygen + 3Alpha,7Alpha-Dihydroxy-5Beta-Cholestanoyl Coenzyme A → H2O + Chenodeoxycholoyl Coenzyme A + Propanoyl Coenzyme A | peroxisome | 2.3.1.154 | SCP2 | 10706581
RE1845X: Bile Acid-CoA:Amino Acid N-Acyltransferase | Taurine + Chenodeoxycholoyl Coenzyme A ⇌ CoA + Taurochenodeoxycholate | peroxisome | 2.3.1.65 | BAAT | 11980911
RE3090X: Propionyl Coenzyme A C2-Trimethyltridecanoyltransferase | CoA + 3-Oxo-(2S,6R,10R)-Trimethyl-Hendecanoyl Coenzyme A ⇌ Propanoyl Coenzyme A + 4(R),8-Dimethyl-Nonanoyl Coenzyme A | peroxisome | 2.3.1.154 | ACAA1 | 11060359
RE1860C: 2',3'-Cyclic-Nucleotide 3'-Phosphodiesterase | H2O + 2,3-Cyclic Uridine-5'-Monophosphate ⇌ H+ + 3-Uridine-5'-Monophosphate | cytosol | 3.1.4.37 | - | 12225906
RE1860E: 2',3'-Cyclic-Nucleotide 3'-Phosphodiesterase | H2O + 2,3-Cyclic Uridine-5'-Monophosphate ⇌ H+ + 3-Uridine-5'-Monophosphate | extracellular space | 3.1.4.37 | CNP | 12225906
RE1917C | L-Dopaquinone + 5-S-Cysteinyldopa ⇌ L-Dopa + 5-(S-L-Cysteinyl)-Dopaquinone | cytosol | - | - | 10903891
RE2026C | 5-(S-L-Cysteinyl)-Dopaquinone ⇌ H2O + H+ + 1,4-Benzothiazine-O-Quinonimine | cytosol | - | - | 10490271, 10806337
RE2027C | 5-S-Cysteinyldopa + 1,4-Benzothiazine-O-Quinonimine ⇌ 5-(S-L-Cysteinyl)-Dopaquinone + 3,4-Dihydro-1,4-Benzothiazine-3-Carboxylate | cytosol | - | - | 10490271, 10806337
RE2028C | 3,4-Dihydro-1,4-Benzothiazine-3-Carboxylate → 2 H+ + CO2 + Benzothiazine | cytosol | - | - | 10490271, 10806337
RE2029C | H2O + Benzothiazine → 3,5-Dihydroxy-3,4-Dihydro-1,4-Benzothiazine | cytosol | - | - | 10490271, 10806337
RE2146C: Glucuronosyltransferase | Uridine-5'-Diphosphate-Glucuronate + Rac-5,6-Epoxy-Retinoate → Uridine Diphosphate + Rac-5,6-Epoxy-Retinoyl-Beta-D-Glucuronide | cytosol | 2.4.1.17 | UGT1A1 | 10702251
RE2149C: Glucuronosyltransferase | Uridine-5'-Diphosphate-Glucuronate + 4-Hydroxy-All-Trans-Retinyl Acetate → H+ + Uridine Diphosphate + Rac-4-Hydroxy-4-O-(Beta-D-Glucuronide)-All-Trans-Retinyl Acetate | cytosol | 2.4.1.17 | UGT1A1 | 10702251
RE2150C: Glucuronosyltransferase | Uridine-5'-Diphosphate-Glucuronate + 9-Cis-Retinoate → Uridine Diphosphate + 9-Cis-Retinoyl-Beta-D-Glucuronide | cytosol | 2.4.1.17 | UGT1A1 | 8295481
RE2151C: Glucuronosyltransferase | Uridine-5'-Diphosphate-Glucuronate + 4-Oxo-9-Cis-Retinoate → Uridine Diphosphate + 4-Oxo-9-Cis-Retinoyl-Beta-Glucuronide | cytosol | 2.4.1.17 | UGT1A1 | 8295481
RE2155R: Steroid 21-Monooxygenase | Oxygen + H+ + NADH + Allopregnanolone → H2O + NAD+ + 21-Hydroxyallopregnanolone | endoplasmic reticulum | 1.14.99.10 | CYP21A2 | 12376740
RE2221C: RE2221 | Oxygen + H+ + NADH + 8-Dehydrocholesterol → H2O + NAD+ + 27Alpha-Hydroxy-8-Dehydrocholesterol | cytosol | - | - | 11254748, 12581873
RE2221M: RE2221 | Oxygen + H+ + NADH + 8-Dehydrocholesterol → H2O + NAD+ + 27Alpha-Hydroxy-8-Dehydrocholesterol | mitochondrion | - | CYP27A1 | 11254748, 12581873
RE2265C: Tissue Kallikrein | 2 H2O + Somatostatin → L-Alanine + Glycine + Somatostatin Fragment 3-14 | cytosol | 3.4.21.35 | - | 9355730
RE2272C: Tripeptidyl-Peptidase I | H2O + Neuromedin B ⇌ Neuromedin B (1-3) + Neuromedin B (4-10) | cytosol | 3.4.14.9 | - | 12038963
RE2272L: Tripeptidyl-Peptidase I | H2O + Neuromedin B ⇌ Neuromedin B (1-3) + Neuromedin B (4-10) | lysosome | 3.4.14.9 | TPP1 | 12038963
RE2306C: Pyroglutamyl-Peptidase Ii | H2O + Thyrotropin Releasing Hormone ⇌ 5-Oxoprolinate + Histidyl-Prolinamide | cytosol | 3.4.19.6 | TRHDE | 10491199
RE2404R: Glucuronosyltransferase | Uridine-5'-Diphosphate-Glucuronate + 3'-Carboxy-Alpha-Chromanol → Uridine Diphosphate + Alpha-Cehc-Glucuronide | endoplasmic reticulum | 2.4.1.17 | UGT1A9 or UGT2B11 or UGT2B17 or UGT2B4 or UGT2B7 or UGT1A6 or UGT1A4 or UGT1A3 or UGT1A5 or UGT2B10 or UGT2B15 or UGT2B28 or UGT1A7 or UGT1A10 or UGT1A1 | 10191290
RE2405R: Glucuronosyltransferase | Uridine-5'-Diphosphate-Glucuronate + Gama-Carboxyethyl-Hydroxychroman → Uridine Diphosphate + Gama-Cehc-Glucuronide | endoplasmic reticulum | 2.4.1.17 | UGT1A9 or UGT2B11 or UGT2B17 or UGT2B4 or UGT2B7 or UGT1A6 or UGT1A4 or UGT1A3 or UGT1A5 or UGT2B10 or UGT2B15 or UGT2B28 or UGT1A7 or UGT1A10 or UGT1A1 | 10191290
RE2410N: 7-Dehydrocholesterol Reductase | H+ + NADPH + Cholesta-5,7,24-Trien-3Beta-Ol ⇌ NADP+ + Desmosterol | nucleus | 1.3.1.21 | DHCR7 | 11111101
RE3129N | H+ + NADPH + Desmosterol ⇌ NADP+ + Cholesterol | nucleus | 1.1.1.35 | - | 11111101
RE2444C: RE2444 | H2O + 5-Ht-Moduline ⇌ L-Leucyl-L-Serine + L-Alanyl-L-Leucine | cytosol | 2.5.1.18 | - | 10440096
RE2445C: Peptidyl-Dipeptidase A | H2O + N-Acetyl-Seryl-Aspartyl-Lysyl-Proline ⇌ N-Acetyl-Seryl-Aspartate + Lysyl-Proline | cytosol | 3.4.15.1 | ACE or ACE2 | 11244003
RE2445E: Peptidyl-Dipeptidase A | H2O + N-Acetyl-Seryl-Aspartyl-Lysyl-Proline ⇌ N-Acetyl-Seryl-Aspartate + Lysyl-Proline | extracellular space | 3.4.15.1 | ACE or ACE2 | 11244003
RE2474C: Quinine 3-Monooxygenase | Oxygen + H+ + NADPH + Diazepam → H2O + NADP+ + Formaldehyde + Nordazepam | cytosol | 1.14.13.67 | - | 9586962
r1377: S- (Hydroxymethyl)Glutathione Synthase | Reduced Glutathione + Formaldehyde ⇌ Hydroxymethylglutathione | cytosol | 4.4.1.22 | - | -
r1378: S- (Hydroxymethyl)Glutathione Dehydrogenase | NAD+ + Hydroxymethylglutathione ⇌ H+ + NADH + S-Formylglutathionate | cytosol | 1.1.1.284 | ADH5 | 18288723
NORCON | Dopamine + Formaldehyde + 3,4-Dihydroxybenzaldehyde → 6,7-Dihydroxy-1,2,3,4-Tetrahydroisoquinoline | cytosol | - | - | -
RE2474R: Quinine 3-Monooxygenase | Oxygen + H+ + NADPH + Diazepam → H2O + NADP+ + Formaldehyde + Nordazepam | endoplasmic reticulum | 1.14.13.67 | CYP3A4 | 9586962
RE2513C: Peroxidase | Hydrogen Peroxide + H+ + Chloride ⇌ H2O + Hypochlorous Acid | cytosol | 1.11.1.7 | TPO or PRDX6 | 10753880
RE2514C: Peroxidase | H+ + Nitrite + Hypochlorous Acid ⇌ H2O + Nitryl Chloride | cytosol | 1.11.1.7 | TPO or PRDX6 | 9450756
RE2513E: Peroxidase | H+ + Chloride + Hydrogen Peroxide ⇌ H2O + Hypochlorous Acid | extracellular space | 1.11.1.7 | LPO | 10753880
RE2514E: Peroxidase | H+ + Hypochlorous Acid + Nitrite ⇌ H2O + Nitryl Chloride | extracellular space | 1.11.1.7 | LPO | 9450756
RE2513L: Peroxidase | H+ + Hydrogen Peroxide + Chloride ⇌ H2O + Hypochlorous Acid | lysosome | 1.11.1.7 | MPO or PRDX6 | 10753880
RE2514L: Peroxidase | H+ + Hypochlorous Acid + Nitrite ⇌ H2O + Nitryl Chloride | lysosome | 1.11.1.7 | MPO or PRDX6 | 9450756
RE2513N: Peroxidase | H+ + Hydrogen Peroxide + Chloride ⇌ H2O + Hypochlorous Acid | nucleus | 1.11.1.7 | MPO | 10753880
RE2514N: Peroxidase | H+ + Hypochlorous Acid + Nitrite ⇌ H2O + Nitryl Chloride | nucleus | 1.11.1.7 | MPO | 9450756
RE2526C: NADPH:Quinone Reductase | H+ + NADPH + Dopaminochrome ⇌ NADP+ + Leukoaminochrome | cytosol | 1.6.5.5 | - | 9164836
RE2541E: Beta-Glucuronidase | H2O + Gama-Cehc-Glucuronide ⇌ H+ + D-Glucuronate + Gama-Carboxyethyl-Hydroxychroman | extracellular space | 3.2.1.31 | KL | 10191290
RE3381E: Beta-Glucuronidase | H2O + Alpha-Cehc-Glucuronide ⇌ H+ + D-Glucuronate + 3'-Carboxy-Alpha-Chromanol | extracellular space | 3.2.1.31 | KL | 10191290, 10690708, 11087858, 11818531
RE2541L: Beta-Glucuronidase | H2O + Gama-Cehc-Glucuronide ⇌ H+ + D-Glucuronate + Gama-Carboxyethyl-Hydroxychroman | lysosome | 3.2.1.31 | GUSB | 10191290
RE3381L: Beta-Glucuronidase | H2O + Alpha-Cehc-Glucuronide ⇌ H+ + D-Glucuronate + 3'-Carboxy-Alpha-Chromanol | lysosome | 3.2.1.31 | GUSB | 10191290, 10690708, 11087858, 11818531
RE2591C | Urate → H+ + Urate Radical | cytosol | 2.5.1.18 | - | 8325534
RE2622C: Glucuronosyltransferase | Uridine-5'-Diphosphate-Glucuronate + 2-Hydroxyamino-3,8-Dimethylimidazo[4,5-F]Quinoxaline → H+ + Uridine Diphosphate + 2-Hydroxyamino-Meiqx-N2-(Beta-1-Glucosiduronyl)-2-Hydroxyamino-3,8-Dimethylimidazo[4,5-F]Quinoxaline | cytosol | 2.4.1.17 | UGT1A1 | 10537291
RE2622R: Glucuronosyltransferase | Uridine-5'-Diphosphate-Glucuronate + 2-Hydroxyamino-3,8-Dimethylimidazo[4,5-F]Quinoxaline → H+ + Uridine Diphosphate + 2-Hydroxyamino-Meiqx-N2-(Beta-1-Glucosiduronyl)-2-Hydroxyamino-3,8-Dimethylimidazo[4,5-F]Quinoxaline | endoplasmic reticulum | 2.4.1.17 | UGT1A9 or UGT2B11 or UGT2B17 or UGT2B4 or UGT2B7 or UGT1A6 or UGT1A4 or UGT1A3 or UGT1A5 or UGT2B10 or UGT2B15 or UGT2B28 or UGT1A7 or UGT1A10 or UGT1A1 | 10537291
RE2638X: Bile Acid-CoA:Amino Acid N-Acyltransferase | Glycine + ATP + Lithocholate ⇌ H+ + AMP + Diphosphate + Glycolithocholate | peroxisome | 2.3.1.65 | BAAT | 11980911
RE2666G | Uridine-5'-Diphosphate-D-Galactose + D-Galactosyl-N-Acylsphingosine → H+ + Uridine Diphosphate + Digalactosylceramide | Golgi apparatus | - | B4GALT6 | 7930586
RE2680G | Uridine-5'-Diphosphate-D-Galactose + D-Glucosyl-N-Acylsphingosine → H+ + Uridine Diphosphate + Beta-D-Galactosyl-1,4-Beta-D-Glucosylceramide | Golgi apparatus | 5.1.99.4 | B4GALT6 | 11172001
MAR08165 | Uridine-5'-Diphosphate-N-Acetyl-D-Galactosamine + Beta-D-Galactosyl-1,4-Beta-D-Glucosylceramide → H+ + Uridine Diphosphate + Gibberellin A2 | Golgi apparatus | - | B4GALNT1 | -
RE2911C: Alcohol Dehydrogenase (NADP+) | NADPH + 1-Acylglycerone 3-Phosphate → H+ + NADP+ + Lysophosphatidic Acid | cytosol | 1.1.1.2 | AKR1A1 | 7669785
AGPAT2: 1-Acylglycerol-3-Phosphate O-Acyltransferase 1 (C16:0) | Lysophosphatidic Acid + Palmitoyl Coenzyme A (N-C16:0 Coenzyme A) → CoA + Phosphatidate | cytosol | - | - | 21749716
RE2912X: Long-Chain-Fatty-Acid- Coenzyme A Ligase | CoA + ATP + Hexadecenoate (N-C16:1) → AMP + Diphosphate + Palmitoleyl Coenzyme A | peroxisome | 6.2.1.3 | SLC27A2 or ACSL4 or ACSL3 or ACSL1 or ACSL5 or ACSL6 | 10479480, 9784915
RE2913X | FAD + Palmitoleyl Coenzyme A ⇌ FADH2 + Trans,Cis-Hexadeca-2,9-Dienoyl Coenzyme A | peroxisome | 1.3.99.3 | ACOX1 or ACOX3 | 1047780, 11135616, 8973539
RE2919X: Enoyl Coenzyme A Hydratase | H2O + Trans,Cis-Hexadeca-2,9-Dienoyl Coenzyme A ⇌ (S)-3-Hydroxypalmitoleoyl Coenzyme A | peroxisome | 4.2.1.17 | EHHADH | 10407780, 7923814, 9568246, 9920399
RE2908X: 3-Hydroxyacyl Coenzyme A Dehydrogenase | NAD+ + (S)-3-Hydroxypalmitoleoyl Coenzyme A ⇌ H+ + NADH + 3-Oxopalmitoleoyl Coenzyme A | peroxisome | 1.1.1.35 | HSD17B4 or EHHADH | 11427448, 7923814, 8319713, 9920399
RE2916X: Acetyl Coenzyme A C-Acyltransferase | CoA + 3-Oxopalmitoleoyl Coenzyme A ⇌ Acetyl Coenzyme A + Cis-Myrist-7-Enoyl Coenzyme A | peroxisome | 2.3.1.16 | ACAA1 | 7923814, 9568246, 9920399
RE2914X | FAD + Cis-Myrist-7-Enoyl Coenzyme A ⇌ FADH2 + Trans,Cis-Myristo-2,7-Dienoyl Coenzyme A | peroxisome | 1.3.99.3 | ACOX1 or ACOX3 | 1047780, 11135616, 8973539
RE2920X: Enoyl Coenzyme A Hydratase | H2O + Trans,Cis-Myristo-2,7-Dienoyl Coenzyme A ⇌ Cis-(3S)-Hydroxytetradec-7-Enoyl Coenzyme A | peroxisome | 4.2.1.17 | EHHADH | 10407780, 7923814, 9568246, 9920399
RE2909X: 3-Hydroxyacyl Coenzyme A Dehydrogenase | NAD+ + Cis-(3S)-Hydroxytetradec-7-Enoyl Coenzyme A ⇌ H+ + NADH + 3-Oxomyrist-7-Enoyl Coenzyme A | peroxisome | 1.1.1.35 | HSD17B4 or EHHADH | 11427448, 7923814, 8319713, 9920399
RE2917X: Acetyl Coenzyme A C-Acyltransferase | CoA + 3-Oxomyrist-7-Enoyl Coenzyme A ⇌ Acetyl Coenzyme A + Cis-Laur-5-Enoyl Coenzyme A | peroxisome | 2.3.1.16 | ACAA1 | 7923814, 9568246, 9920399
RE2915X | FADH2 + Trans,Cis-Dodeca-2,5-Dienoyl Coenzyme A ⇌ FAD + Cis-Laur-5-Enoyl Coenzyme A | peroxisome | 1.3.99.3 | ACOX1 or ACOX3 | 1047780, 11135616, 8973539
RE3097X: Acetyl Coenzyme A C-Acyltransferase | CoA + 3-Oxo-(4R,8R,12R)-Trimethyl-Tridecanoyl Coenzyme A ⇌ Acetyl Coenzyme A + (2R,6R,10R)-Trimethyl-Hendecanoyl Coenzyme A | peroxisome | 2.3.1.16 | ACAA1 | 11060359
RE3083X: Alpha-Methylacyl Coenzyme A Racemase | (2S,6R,10R)-Trimethyl-Hendecanoyl Coenzyme A ⇌ (2R,6R,10R)-Trimethyl-Hendecanoyl Coenzyme A | peroxisome | 5.1.99.4 | AMACR | 11060359
RE3139X: Acetyl Coenzyme A C-Acyltransferase | CoA + 3-Oxo-All-Cis-6,9,12,15,18,21-Tetracosahexaenoyl Coenzyme A ⇌ Acetyl Coenzyme A + Docosa-4,7,10,13,16,19-All-Cis-Hexaenoyl Coenzyme A | peroxisome | 2.3.1.16 | ACAA1 | 11734209
HMR_6939: Diamine N-Acetyltransferase | H+ + CoA + N(1)-Acetylspermidine ⇌ Acetyl Coenzyme A + Spermidine | peroxisome | 2.3.1.57 | SAT1 or SAT2 | 10978316
HMR_6957 | H+ + CoA + N(1),N(12)-Diacetylspermine ⇌ Acetyl Coenzyme A + N(1)-Acetylspermine | peroxisome | 1.1.1.34 | - | -
MAR03364 | Oxygen + Palmitoleyl Coenzyme A → Hydrogen Peroxide + Trans,Cis-Hexadeca-2,9-Dienoyl Coenzyme A | peroxisome | - | ACOX3 or ACOX1 | -
RE2913M | FAD + Palmitoleyl Coenzyme A ⇌ FADH2 + Trans,Cis-Hexadeca-2,9-Dienoyl Coenzyme A | mitochondrion | 1.3.99.3 | ACADM or ACADL or ACADSB or ACOX1 | 1047780, 11135616, 8973539
RE2919M: Enoyl Coenzyme A Hydratase | H2O + Trans,Cis-Hexadeca-2,9-Dienoyl Coenzyme A ⇌ (S)-3-Hydroxypalmitoleoyl Coenzyme A | mitochondrion | 4.2.1.17 | ECHS1 or HADHA or EHHADH or HADHB | 10407780, 7923814, 9568246, 9920399
RE2908M: 3-Hydroxyacyl Coenzyme A Dehydrogenase | NAD+ + (S)-3-Hydroxypalmitoleoyl Coenzyme A ⇌ H+ + NADH + 3-Oxopalmitoleoyl Coenzyme A | mitochondrion | 1.1.1.35 | HADHA or HSD17B4 or EHHADH or HADH or HSD17B10 or HADHB | 11427448, 7923814, 8319713, 9920399
RE2921M: Enoyl Coenzyme A Hydratase | H2O + Trans,Cis-Dodeca-2,5-Dienoyl Coenzyme A ⇌ 3(S)-3-Hydroxydodecen-(5Z)-Oyl Coenzyme A | mitochondrion | 4.2.1.17 | ECHS1 or HADHA or EHHADH or HADHB | 10407780, 7923814, 9568246, 9920399
RE2910M: 3-Hydroxyacyl Coenzyme A Dehydrogenase | NAD+ + 3(S)-3-Hydroxydodecen-(5Z)-Oyl Coenzyme A ⇌ H+ + NADH + 3-Oxolaur-Cis-5-Enoyl Coenzyme A | mitochondrion | 1.1.1.35 | HADHA or HSD17B4 or EHHADH or HADH or HSD17B10 or HADHB | 11427448
r1479: Long-Chain-Acyl Coenzyme A Dehydrogenase | CoA + 3-Oxolaur-Cis-5-Enoyl Coenzyme A → Acetyl Coenzyme A + Cis-Dodec-3-Enoyl Coenzyme A | mitochondrion | 2.3.1.86 | (ACAA2 and HADHB) or (HADHB and ACAA1) | -
RE2921X: Enoyl Coenzyme A Hydratase | H2O + Trans,Cis-Dodeca-2,5-Dienoyl Coenzyme A ⇌ 3(S)-3-Hydroxydodecen-(5Z)-Oyl Coenzyme A | peroxisome | 4.2.1.17 | EHHADH | 10407780, 7923814, 9568246, 9920399
RE2910X: 3-Hydroxyacyl Coenzyme A Dehydrogenase | NAD+ + 3(S)-3-Hydroxydodecen-(5Z)-Oyl Coenzyme A ⇌ H+ + NADH + 3-Oxolaur-Cis-5-Enoyl Coenzyme A | peroxisome | 1.1.1.35 | HSD17B4 or EHHADH | 11427448
RE2977C: Alcohol Dehydrogenase (NADP+) | H+ + NADPH + O-Alkylglycerone Phosphate → NADP+ + 1-Alkyl-Sn-Glycerol 3-Phosphate | cytosol | 1.1.1.2 | AKR1A1 | 3615425
RE2995X: Dodecenoyl Coenzyme A Isomerase | 2-Trans-Cis,Cis,Cis,Cis-4,8,11,14-Eicosapentaenoyl Coenzyme A ⇌ Trans-3-Cis-5,8,11,14-Eicosapentaenoyl Coenzyme A | peroxisome | 5.3.3.8 | ECI2 or EHHADH or ECH1 | 10407780, 7775433
RE3075X: Phytanate- Coenzyme A Ligase | CoA + ATP + (3S,7R,11R)-Phytanate ⇌ AMP + Diphosphate + 3(S)-Phytanoyl Coenzyme A | peroxisome | 6.2.1.24 | SLC27A2 | 11356164
RE3084X: Acyl Coenzyme A Oxidase | Oxygen + 4,8,12-Trimethyl Tridecanoyl Coenzyme A → Hydrogen Peroxide + (4R,8R,12R)-Trimethyl-2E-Tridecenoyl Coenzyme A | peroxisome | 1.3.3.6 | ACOX3 or ACOX2 or ACOX1 | 11356164, 9271077
RE3087X: Enoyl Coenzyme A Hydratase | H2O + (4R,8R,12R)-Trimethyl-2E-Tridecenoyl Coenzyme A ⇌ 3(R)-Hydroxy-(4R,8R,12R)-Trimethyl-Tridecanoyl Coenzyme A | peroxisome | 4.2.1.17 | EHHADH | 11060359
RE3088X: 3-Hydroxyacyl Coenzyme A Dehydrogenase | NAD+ + 3(R)-Hydroxy-(4R,8R,12R)-Trimethyl-Tridecanoyl Coenzyme A ⇌ H+ + NADH + 3-Oxo-(4R,8R,12R)-Trimethyl-Tridecanoyl Coenzyme A | peroxisome | 1.1.1.35 | HSD17B4 or EHHADH | 11060359
RE3089X: Acyl Coenzyme A Oxidase | Oxygen + (2S,6R,10R)-Trimethyl-Hendecanoyl Coenzyme A → Hydrogen Peroxide + (2S,6R,10R)-Trimethyl-2E-Hendecenoyl Coenzyme A | peroxisome | 1.3.3.6 | ACOX3 or ACOX2 or ACOX1 | 11356164, 9271077
RE3092X: Enoyl Coenzyme A Hydratase | H2O + (2S,6R,10R)-Trimethyl-2E-Hendecenoyl Coenzyme A ⇌ 3(R)-Hydroxy-(2S,6R,10)-Trimethyl-Hendecanoyl Coenzyme A | peroxisome | 4.2.1.17 | EHHADH | 11060359
RE3093X: 3-Hydroxyacyl Coenzyme A Dehydrogenase | NAD+ + 3(R)-Hydroxy-(2S,6R,10)-Trimethyl-Hendecanoyl Coenzyme A ⇌ H+ + NADH + 3-Oxo-(2S,6R,10R)-Trimethyl-Hendecanoyl Coenzyme A | peroxisome | 1.1.1.35 | HSD17B4 or EHHADH | 11060359
RE3103R | H+ + Malonyl Coenzyme A + Gamma-Linolenoyl Coenzyme A → CO2 + CoA + 3-Oxo-Dihomo-Gama-Linolenoyl Coenzyme A | endoplasmic reticulum | 3.3.2.9 | ELOVL1 or ELOVL6 or ELOVL5 or ELOVL2 | 10970790
RE3110R | H+ + Malonyl Coenzyme A + Stearidonoyl Coenzyme A → CO2 + CoA + 3-Keto-Eicosa-8,11,14,17-All-Cis-Tetraenoyl Coenzyme A | endoplasmic reticulum | 3.3.2.9 | ELOVL1 or ELOVL6 or ELOVL5 or ELOVL2 | 10970790
RE3112R | H+ + NADPH + 3-Keto-Eicosa-8,11,14,17-All-Cis-Tetraenoyl Coenzyme A ⇌ NADP+ + 3(S)-Hydroxy-All-Cis-8,11,14,17-Eicosatetraenoyl Coenzyme A | endoplasmic reticulum | 3.1.3.59 | ELOVL1 | 10970790
RE3113R | 3(S)-Hydroxy-All-Cis-8,11,14,17-Eicosatetraenoyl Coenzyme A ⇌ H2O + Eicosa-2E,8Z,11Z,14Z,17Z-Pentaenoyl Coenzyme A | endoplasmic reticulum | - | ELOVL1 | 10970790
RE3106R | H+ + NADPH + Eicosa-2E,8Z,11Z,14Z,17Z-Pentaenoyl Coenzyme A ⇌ NADP+ + (8Z,11Z,14Z,17Z)-Eicosatetraenoyl Coenzyme A | endoplasmic reticulum | - | ELOVL1 | 10970790
RE3170R | H+ + Malonyl Coenzyme A + (8Z,11Z,14Z,17Z)-Eicosatetraenoyl Coenzyme A → CO2 + CoA + 3-Oxo-Docosa-10,13,16,19-All-Cis-Tetraenoyl Coenzyme A | endoplasmic reticulum | - | ELOVL1 or ELOVL6 or ELOVL5 or ELOVL2 | 10970790
RE3171R | H+ + NADPH + 3-Oxo-Docosa-10,13,16,19-All-Cis-Tetraenoyl Coenzyme A ⇌ NADP+ + 3(S)-Hydroxy-Docosa-10,13,16,19-All-Cis-Tetraenoyl Coenzyme A | endoplasmic reticulum | 6.2.1.3 | ELOVL1 | 10970790
RE3172R | 3(S)-Hydroxy-Docosa-10,13,16,19-All-Cis-Tetraenoyl Coenzyme A ⇌ H2O + Trans,Cis,Cis,Cis,Cis-2,10,13,16,19-Docosapentaenoyl Coenzyme A | endoplasmic reticulum | - | ELOVL1 | 10970790
RE3169R | H+ + NADPH + Trans,Cis,Cis,Cis,Cis-2,10,13,16,19-Docosapentaenoyl Coenzyme A ⇌ NADP+ + 10Z,13Z,16Z,19Z-Docosatetraenoyl Coenzyme A | endoplasmic reticulum | 1.1.1.35 | ELOVL1 | 10970790
RE3174R | H+ + Malonyl Coenzyme A + 10Z,13Z,16Z,19Z-Docosatetraenoyl Coenzyme A → CO2 + CoA + 3-Oxo-Tetracosa-12,15,18,21-All-Cis-Tetraenoyl Coenzyme A | endoplasmic reticulum | - | ELOVL1 or ELOVL6 or ELOVL5 or ELOVL2 | 10970790
RE3175R | H+ + NADPH + 3-Oxo-Tetracosa-12,15,18,21-All-Cis-Tetraenoyl Coenzyme A ⇌ NADP+ + 3(S)-Hydroxy-Tetracosa-12,15,18,21-All-Cis-Tetraenoyl Coenzyme A | endoplasmic reticulum | - | ELOVL1 | 10970790
HMR_2876: Carnitine O-Acetyltransferase | L-Carnitine + 10Z,13Z,16Z,19Z-Docosatetraenoyl Coenzyme A ⇌ CoA + 10Z,13Z,16Z,19Z-Docosatetraenoylcarnitine | endoplasmic reticulum | 2.3.1.7 | CRAT | -
HMR_2864: Carnitine O-Acetyltransferase | L-Carnitine + (8Z,11Z,14Z,17Z)-Eicosatetraenoyl Coenzyme A ⇌ CoA + 8Z,11Z,14Z,17Z-Eicosatetraenoylcarnitine | endoplasmic reticulum | 2.3.1.7 | CRAT | -
RE3120R | H+ + Malonyl Coenzyme A + Eicosa-5,8,11,14,17-All-Cis-Pentaenoyl Coenzyme A → CO2 + CoA + 3-Oxo-Docosa-7,10,13,16,19-All-Cis-Pentaenoyl Coenzyme A | endoplasmic reticulum | 1.2.1.48 | ELOVL1 or ELOVL6 or ELOVL5 or ELOVL2 | 10970790
RE3121R | H+ + NADPH + 3-Oxo-Docosa-7,10,13,16,19-All-Cis-Pentaenoyl Coenzyme A ⇌ NADP+ + 3(S)-Hydroxy-Docosa-7,10,13,16,19-All-Cis-Pentaenoyl Coenzyme A | endoplasmic reticulum | 6.2.1.24 | ELOVL1 | 10970790
RE3122R | 3(S)-Hydroxy-Docosa-7,10,13,16,19-All-Cis-Pentaenoyl Coenzyme A ⇌ H2O + 2-Trans-7,10,13,16,19-All-Cis-Docosahexaenoyl Coenzyme A | endoplasmic reticulum | 1.2.1.48 | ELOVL1 | 10970790
RE3119R | H+ + NADPH + 2-Trans-7,10,13,16,19-All-Cis-Docosahexaenoyl Coenzyme A ⇌ NADP+ + Docosa-7,10,13,16,19-All-Cis-Pentaenoyl Coenzyme A | endoplasmic reticulum | 1.14.11.18 | ELOVL1 | 10970790
RE3124R | H+ + Malonyl Coenzyme A + Docosa-7,10,13,16,19-All-Cis-Pentaenoyl Coenzyme A → CO2 + CoA + 3-Oxo-All-Cis-6,9,12,15,18-Tetracosapentaenoyl Coenzyme A | endoplasmic reticulum | 1.1.1.35 | ELOVL1 or ELOVL6 or ELOVL5 or ELOVL2 | 10970790
RE3125R | H+ + NADPH + 3-Oxo-All-Cis-6,9,12,15,18-Tetracosapentaenoyl Coenzyme A ⇌ NADP+ + 3(S)-Hydroxy-Tetracosa-9,12,15,18,21-All-Cis-Pentaenoyl Coenzyme A | endoplasmic reticulum | 1.3.3.6 | ELOVL1 | 10970790
RE3126R | 3(S)-Hydroxy-Tetracosa-9,12,15,18,21-All-Cis-Pentaenoyl Coenzyme A ⇌ H2O + 2-Trans-9,12,15,18,21-All-Cis-Tetracosahexaenoyl Coenzyme A | endoplasmic reticulum | 4.2.1.17 | ELOVL1 | 10970790
RE3123R | H+ + NADPH + 2-Trans-9,12,15,18,21-All-Cis-Tetracosahexaenoyl Coenzyme A ⇌ NADP+ + Tetracosa-9,12,15,18,21-All-Cis-Pentaenoyl Coenzyme A | endoplasmic reticulum | - | ELOVL1 | 10970790
HMR_2868: Carnitine O-Acetyltransferase | L-Carnitine + Docosa-7,10,13,16,19-All-Cis-Pentaenoyl Coenzyme A ⇌ CoA + 7Z,10Z,13Z,16Z,19Z-Docosapentaenoylcarnitine | endoplasmic reticulum | 2.3.1.7 | CRAT | -
RE3145X: Acyl Coenzyme A Oxidase | Oxygen + Tetracosa-6,9,12,15,18,21-All-Cis-Hexaenoyl Coenzyme A → Hydrogen Peroxide + Trans-2-All-Cis-6,9,12,15,18,21-Tetracosaheptaenoyl Coenzyme A | peroxisome | 1.3.3.6 | ACOX3 or ACOX2 or ACOX1 | 11734209
RE3140X: Enoyl Coenzyme A Hydratase | H2O + Trans-2-All-Cis-6,9,12,15,18,21-Tetracosaheptaenoyl Coenzyme A ⇌ (3S)-Hydroxy-Tetracosa-6,9,12,15,18,21-All-Cis-Hexaenoyl Coenzyme A | peroxisome | 4.2.1.17 | EHHADH | 11734209
RE3141X: 3-Hydroxyacyl Coenzyme A Dehydrogenase | NAD+ + (3S)-Hydroxy-Tetracosa-6,9,12,15,18,21-All-Cis-Hexaenoyl Coenzyme A ⇌ H+ + NADH + 3-Oxo-All-Cis-6,9,12,15,18,21-Tetracosahexaenoyl Coenzyme A | peroxisome | 1.1.1.35 | HSD17B4 or EHHADH | 11734209
RE3147R | 3 H+ + NADPH + Docosa-4,7,10,13,16,19-All-Cis-Hexaenoyl Coenzyme A ⇌ NADP+ + Adrenoyl Coenzyme A | endoplasmic reticulum | - | ELOVL1 | 10970790
RE3148R | Malonyl Coenzyme A + Adrenoyl Coenzyme A → H+ + CO2 + CoA + 3-Oxo-All-Cis-6,9,12,15,18-Tetracosapentaenoyl Coenzyme A | endoplasmic reticulum | 1.1.1.50 | ELOVL1 or ELOVL6 or ELOVL5 or ELOVL2 | 10970790
HMR_2897: Carnitine O-Acetyltransferase | L-Carnitine + Adrenoyl Coenzyme A ⇌ CoA + Ocosatetraenoylcarnitine | endoplasmic reticulum | 2.3.1.7 | CRAT | -
RE3151R | H+ + Malonyl Coenzyme A + Arachidonoyl Coenzyme A → CO2 + CoA + 3-Oxo-Docosa-7,10,13,16-All-Cis-Tetraenoyl Coenzyme A | endoplasmic reticulum | 1.1.1.145 | ELOVL1 or ELOVL6 or ELOVL5 or ELOVL2 | 10970790
RE3152R | H+ + NADPH + 3-Oxo-Docosa-7,10,13,16-All-Cis-Tetraenoyl Coenzyme A ⇌ NADP+ + 3(S)-Hydroxy-Docosa-7,10,13,16-All-Cis-Tetraenoyl Coenzyme A | endoplasmic reticulum | - | ELOVL1 | 10970790
RE3153R | 3(S)-Hydroxy-Docosa-7,10,13,16-All-Cis-Tetraenoyl Coenzyme A ⇌ H2O + 2E,7Z,10Z,13Z,16Z-Docosapentaenoyl Coenzyme A | endoplasmic reticulum | - | ELOVL1 | 10970790
RE3161R | H+ + Malonyl Coenzyme A + Linoleic Coenzyme A → CO2 + CoA + 3-Oxoeicosa-Cis,Cis-11,14-Dienoyl Coenzyme A | endoplasmic reticulum | - | ELOVL1 or ELOVL6 or ELOVL5 or ELOVL2 | 10970790
RE3162R | H+ + NADPH + 3-Oxoeicosa-Cis,Cis-11,14-Dienoyl Coenzyme A ⇌ NADP+ + (3S)-Hydroxy-Eicosa-Cis,Cis-11,14-Dienoyl Coenzyme A | endoplasmic reticulum | - | ELOVL1 | 10970790
RE3163R | (3S)-Hydroxy-Eicosa-Cis,Cis-11,14-Dienoyl Coenzyme A ⇌ H2O + Trans,Cis,Cis-2,11,14-Eicosatrienoyl Coenzyme A | endoplasmic reticulum | - | ELOVL1 | 10970790
RE3164R | H+ + NADPH + Trans,Cis,Cis-2,11,14-Eicosatrienoyl Coenzyme A ⇌ NADP+ + (11Z,14Z)-Icosadienoyl Coenzyme A | endoplasmic reticulum | - | ELOVL1 | 10970790
HMR_2901: Carnitine O-Acetyltransferase | L-Carnitine + (11Z,14Z)-Icosadienoyl Coenzyme A ⇌ CoA + 11Z,14Z-Eicosadienoylcarnitine | endoplasmic reticulum | 2.3.1.7 | CRAT | -
RE3184M | FAD + 4(R),8-Dimethyl-Nonanoyl Coenzyme A ⇌ FADH2 + 4(R),8-Dimethyl-Trans-2-Nonenoyl Coenzyme A | mitochondrion | 1.3.99.3 | ACADM or ACADL or ACADSB | 10407780, 9469587, 9819701
RE3248M: Enoyl Coenzyme A Hydratase | H2O + 3Alpha,7Alpha,12Alpha-Trihydroxy-5Beta-Cholest-24-Enoyl Coenzyme A ⇌ 24(R),25(R)-Varanoyl Coenzyme A | mitochondrion | 4.2.1.17 | ECHS1 or HADHA or EHHADH or HADHB | 10709654
RE3250M: 3-Hydroxyacyl Coenzyme A Dehydrogenase | NAD+ + 24(R),25(R)-Varanoyl Coenzyme A ⇌ H+ + NADH + 24-Oxo-25(R)-Trihydroxycoprostanoyl Coenzyme A | mitochondrion | 1.1.1.35 | HSD17B4 or EHHADH or HADH or HSD17B10 | 10709654
RE3248X: Enoyl Coenzyme A Hydratase | H2O + 3Alpha,7Alpha,12Alpha-Trihydroxy-5Beta-Cholest-24-Enoyl Coenzyme A ⇌ 24(R),25(R)-Varanoyl Coenzyme A | peroxisome | 4.2.1.17 | EHHADH | 10709654
RE3250X: 3-Hydroxyacyl Coenzyme A Dehydrogenase | NAD+ + 24(R),25(R)-Varanoyl Coenzyme A ⇌ H+ + NADH + 24-Oxo-25(R)-Trihydroxycoprostanoyl Coenzyme A | peroxisome | 1.1.1.35 | HSD17B4 or EHHADH | 10709654
RE3260C: Glucuronosyltransferase | Uridine-5'-Diphosphate-Glucuronate + 12,13-Hydroxyoctadec-9(Z)-Enoate → H+ + Uridine Diphosphate + 12-Hydroxy-13-O-D-Glucuronoside-Octadec-9Z-Enoate | cytosol | 2.4.1.17 | UGT1A1 | 10933884
RE3261C: Glucuronosyltransferase | Uridine-5'-Diphosphate-Glucuronate + 9,10-Hydroxyoctadec-12(Z)-Enoate → H+ + Uridine Diphosphate + 9-Hydroxy-10-O-D-Glucuronoside-12Z-Octadecenoate | cytosol | 2.4.1.17 | UGT1A1 | 10933884
RE3264C: Glucuronosyltransferase | Uridine-5'-Diphosphate-Glucuronate + 12,13-Hydroxyoctadec-9(Z)-Enoate → H+ + Uridine Diphosphate + 12-O-D-Glucuronoside-13-Hydroxyoctadec-9Z-Enoate | cytosol | 2.4.1.17 | UGT1A1 | 10933884
RE3265C: Glucuronosyltransferase | Uridine-5'-Diphosphate-Glucuronate + 9,10-Hydroxyoctadec-12(Z)-Enoate → H+ + Uridine Diphosphate + 10-Hydroxy-Octadec-12Z-Enoate-9-Beta-D-Glucuronide | cytosol | 2.4.1.17 | UGT1A1 | 10933884
RE3267G: Diacylglycerol Cholinephosphotransferase | Cytidine-5'-Diphosphate-Ethanolamine + 1,2-Diacyl-Sn-Glycerol (Didodecanoyl, N-C12:0) → H+ + Cytidine 5'-Monophosphate + Phosphatidylethanolamine | Golgi apparatus | 2.7.8.2 | CHPT1 | 10191259, 12221122
RE3267M: Diacylglycerol Cholinephosphotransferase | Cytidine-5'-Diphosphate-Ethanolamine + 1,2-Diacyl-Sn-Glycerol (Didodecanoyl, N-C12:0) → H+ + Cytidine 5'-Monophosphate + Phosphatidylethanolamine | mitochondrion | 2.7.8.2 | - | 10191259, 12221122
RE3267N: Diacylglycerol Cholinephosphotransferase | Cytidine-5'-Diphosphate-Ethanolamine + 1,2-Diacyl-Sn-Glycerol (Didodecanoyl, N-C12:0) → H+ + Cytidine 5'-Monophosphate + Phosphatidylethanolamine | nucleus | 2.7.8.2 | CEPT1 | 10191259, 12221122
RE3267R: Diacylglycerol Cholinephosphotransferase | Cytidine-5'-Diphosphate-Ethanolamine + 1,2-Diacyl-Sn-Glycerol (Didodecanoyl, N-C12:0) → H+ + Phosphatidylethanolamine + Cytidine 5'-Monophosphate | endoplasmic reticulum | 2.7.8.2 | CEPT1 or SELENOI | 10191259, 12221122
RE3268C: Phosphatidylinositol-3,4,5-Trisphosphate 3-Phosphatase | H2O + 1-Phosphatidyl-1D-Myo-Inositol 3,4,5-Trisphosphate → Orthophosphate + 1D-Myo-Inositol 3,4-Bisphosphate | cytosol | 3.1.3.67 | - | 7556092
RE3272N: Phosphatidylinositol-3,4-Bisphosphate 4-Phosphatase | H2O + 1-Phosphatidyl-1D-Myo-Inositol 4-Phosphate ⇌ 1-Phosphatidyl-1D-Myo-Inositol + Orthophosphate | nucleus | 3.1.3.66 | - | 7556092
RE3346R: Aldehyde Dehydrogenase (NAD+) | 2 H+ + NADH + 3Alpha,7Alpha,12Alpha-Trihydroxy-5Beta-Cholestanoate ⇌ H2O + NAD+ + 3Alpha,7Alpha,12Alpha-Trihydroxy-5Beta-Cholestan-27-Al | endoplasmic reticulum | 1.2.1.3 | ALDH3A2 or ALDH3A1 | 1591235
RE3347C | H+ + NADH + FAD ⇌ NAD+ + FADH2 | cytosol | 1.5.1.29 | - | 10620517
RE3515C: RE3515 | 3-(Methylthio)Propionate ⇌ Methanethiol + Acrylate | cytosol | 1.14.13.30 | - | 479166
RE3582X: Dodecenoyl Coenzyme A Isomerase | Coenzyme A-18-Cooh-15E-Dinor-Lte4 ⇌ 16E-18-Oxo-18 Coenzyme A-Dinor-Lte4 | peroxisome | 5.3.3.8 | ECI2 or EHHADH | 12054595
MAR01301 | CoA + H2O + 16E-18-Oxo-18 Coenzyme A-Dinor-Lte4 → 5 H+ + Acetyl Coenzyme A + Omega-Cooh-Tetranor-Leukotriene E3 Coenzyme A | peroxisome | - | ACAA1 and MYO5B | -
HMR_1302: Choloyl Coenzyme A Hydrolase | H2O + Omega-Cooh-Tetranor-Leukotriene E3 Coenzyme A → CoA + Omega-Cooh-Tetranor-Leukotriene E3 | peroxisome | 3.1.2.27, 2.3.1.65 | ACOT8 or BAAT | -
HMR_1303: Acyl Coenzyme A Oxidase | 5 H+ + Oxygen + Omega-Cooh-Tetranor-Leukotriene E3 Coenzyme A → Hydrogen Peroxide + 13E-Tetranor-16-Oxo-16 Coenzyme A-Lte4 | peroxisome | 1.3.3.6 | ACOX3 or ACOX1 | -
RE3587N: Prostaglandin-E Synthase | Prostaglandin H1 ⇌ Prostaglandin E1 | nucleus | 5.3.99.3 | PTGES3 | 9115911, 9732298
RE3624X: Acyl Coenzyme A Oxidase | Oxygen + Cis-6-Dodecenoyl Coenzyme A → Hydrogen Peroxide + Trans,Cis-Lauro-2,6-Dienoyl Coenzyme A | peroxisome | 1.3.3.6 | ACOX3 or ACOX2 or ACOX1 | 11356164, 7775433
RE3627C: 3-Hydroxyacyl Coenzyme A Dehydrogenase | H+ + NADPH + 2,4-Decadienoyl Coenzyme A ⇌ NADP+ + 3-Decenoyl Coenzyme A | cytosol | 1.1.1.35 | HSD17B10 | 11356164, 7775433
FAOXC16BRx: Fatty Acid Activation (C16Br), Peroxisomal | CoA + ATP + Phytanate → AMP + Diphosphate + Phytanoyl Coenzyme A | peroxisome | - | SLC27A2 | 11591435
FAOXC16C14x: Fatty Acid Beta Oxidation (C16->C14), Peroxisomal | NAD+ + CoA + Palmitoyl Coenzyme A (N-C16:0 Coenzyme A) + Oxygen + H2O → H+ + NADH + Acetyl Coenzyme A + Myristoyl Coenzyme A + Hydrogen Peroxide | peroxisome | - | ACOX1 and EHHADH and HSD17B4 and ACAA1 | 11411544, 7876265
FAOXC14C12x: Fatty Acid Beta Oxidation (C14->C12), Peroxisomal | NAD+ + CoA + Myristoyl Coenzyme A + Oxygen + H2O → H+ + NADH + Acetyl Coenzyme A + Lauroyl Coenzyme A + Hydrogen Peroxide | peroxisome | - | ACOX1 and EHHADH and HSD17B4 and ACAA1 | 11411544
r1443: Acyl-CoA Oxidase | Lauroyl Coenzyme A + Oxygen → Hydrogen Peroxide + Trans-Dodec-2-Enoyl Coenzyme A | peroxisome | 3.5.4.15 | ACOX3 or ACOX1 | 17603022, 6240978, 7876265
r0661: (S)-3-Hydroxydodecanoyl Coenzyme A Hydro-Lyase | H2O + Trans-Dodec-2-Enoyl Coenzyme A → (S)-3-Hydroxydodecanoyl Coenzyme A | peroxisome | 4.2.1.17 | HADHA and EHHADH and ECHS1 | 8012501, 8188243
r0723: (S)-3-Hydroxydodecanoyl Coenzyme A:NAD+ Oxidoreductase | NAD+ + (S)-3-Hydroxydodecanoyl Coenzyme A → H+ + NADH + 3-Oxododecanoyl Coenzyme A | peroxisome | 1.1.1.35 | HADHA and EHHADH and HADH | 10231530, 10329704, 1550553, 1651711, 7150615, 8188243, 8687463, 9553139
HMR_3375: Dodecenoyl Coenzyme A Isomerase | Trans-Dodec-2-Enoyl Coenzyme A ⇌ Cis-Laur-5-Enoyl Coenzyme A | peroxisome | 5.3.3.8 | EHHADH or ECI1 or ECI2 | -
FAOXC12C10x: Fatty Acid Beta Oxidation (C12->C10), Peroxisomal | NAD+ + CoA + Lauroyl Coenzyme A + Oxygen + H2O → H+ + NADH + Acetyl Coenzyme A + Decanoyl Coenzyme A (N-C10:0 Coenzyme A) + Hydrogen Peroxide | peroxisome | - | ACOX1 and EHHADH and HSD17B4 and ACAA1 | 11411544
r1445: Acyl-CoA Oxidase | Decanoyl Coenzyme A (N-C10:0 Coenzyme A) + Oxygen → Hydrogen Peroxide + Trans-Dec-2-Enoyl Coenzyme A | peroxisome | 2.4.1.25 | ACOX3 or ACOX1 | 17603022, 6240978, 7876265
r0729: (S)-Hydroxydecanoyl Coenzyme A Hydro-Lyase | H2O + Trans-Dec-2-Enoyl Coenzyme A → (S)-3-Hydroxydecanoyl Coenzyme A | peroxisome | 4.2.1.17 | HADHA and EHHADH and ECHS1 | 8012501, 8188243
r0727: (S)-Hydroxydecanoyl Coenzyme A:NAD+ Oxidoreductase | NAD+ + (S)-3-Hydroxydecanoyl Coenzyme A → H+ + NADH + 3-Oxodecanoyl Coenzyme A | peroxisome | 1.1.1.35 | HADHA and EHHADH and HADH | 10231530, 10329704, 1550553, 1651711, 7150615, 8188243, 8687463, 9553139
FAOXC10C8x: Fatty Acid Beta Oxidation (C10->C8), Peroxisomal | NAD+ + CoA + Decanoyl Coenzyme A (N-C10:0 Coenzyme A) + Oxygen + H2O → H+ + NADH + Acetyl Coenzyme A + Octanoyl Coenzyme A (N-C8:0 Coenzyme A) + Hydrogen Peroxide | peroxisome | - | ACOX1 and EHHADH and HSD17B4 and ACAA1 | 11411544
FAOXC17C15m: Fatty Acid Beta Oxidation (C17->C15), Mitochondrial | H2O + NAD+ + CoA + FAD + Heptadecanoyl Coenzyme A → H+ + NADH + Acetyl Coenzyme A + FADH2 + Pentadecanoyl Coenzyme A | mitochondrion | - | ACADVL and HADHA and HADHB | -
FAOXC4C2m: Fatty Acid Beta Oxidation (C4->C2), Mitochondrial | H2O + NAD+ + CoA + FAD + Butanoyl Coenzyme A → H+ + NADH + 2 Acetyl Coenzyme A + FADH2 | mitochondrion | - | ACADS and ECHS1 and HADH and ACAA2 | 20195903, 20490924
BTNt3ile: Biotin Transport via Sodium Symport | H2O [cytosol] + ATP [cytosol] + 2 Sodium [extracellular space] + Biotin [extracellular space] → H+ [cytosol] + ADP [cytosol] + Orthophosphate [cytosol] + 2 Sodium [cytosol] + Biotin [cytosol] | several | - | SLC5A6 | -
FMNALKPle: Acid Phosphatase (FMN), Extracellular | H2O + Flavin Mononucleotide → Orthophosphate + Riboflavin | extracellular space | - | ACP1 or ACP1 or ACP1 or ALPI | -
GLYC3PFADm: Glycerophosphate Shuttle for Trasnfer of Reducing Equivalents | FAD + Glycerol 3-Phosphate → FADH2 + Dihydroxyacetone Phosphate | mitochondrion | - | - | -
MDHx: Malate Dehydrogenase, Peroxisomal | NAD+ + (S)-Malate ⇌ H+ + NADH + Oxaloacetate | peroxisome | - | - | 17173541
PNTOt5le: Pantothenate Sodium Symporter Ii | H2O [cytosol] + ATP [cytosol] + 2 Sodium [extracellular space] + (R)-Pantothenate [extracellular space] → H+ [cytosol] + ADP [cytosol] + Orthophosphate [cytosol] + 2 Sodium [cytosol] + (R)-Pantothenate [cytosol] | several | - | SLC5A6 | -
r0295: Glycine Synthase (Ec 2.1.2.10) | NADH + CO2 + Ammonium + 5,10-Methylenetetrahydrofolate → NAD+ + Glycine + 5,6,7,8-Tetrahydrofolate | mitochondrion | - | AMT | 7916605
ALPA_HSx: Acyl-DHAP Reductase | H+ + Acyl-Dihydroxyacetone Phosphate + NADP+ → NADPH + Lysophosphatidic Acid | peroxisome | 1.1.1.101 | - | 23026158, 15376627
XOLEST181CEH: Hydrolysis of 1-Vaccenoyl-Cholesterol, Cholesterol-Ester (18:1, Delta 11) | H2O + 1-Vaccenoyl-Cholesterol, Cholesterol-Ester (18:1, Delta 11) → H+ + Cholesterol + Vaccenic Acid | lysosome | 3.1.1.13 | LIPA or CEL | 377822
XOLEST204CEH: Hydrolysis of Cholesteryl Arachidonate, Cholesterol-Ester (20:4, Delta 5, 8, 11, 14) | H2O + Cholesteryl Arachidonate, Cholesterol-Ester (20:4, Delta 5,8,11,14) → H+ + Cholesterol + Arachidonate | lysosome | 3.1.1.13 | LIPA or CEL | 377822
HXCOAc: Acylcoa Hydrolase, Cytosolic | H2O + Hexanoyl Coenzyme A (N-C6:0Coenzyme A) ⇌ H+ + CoA + Hexanoate (N-C6:0) | cytosol | 3.1.2.2 | - | -
HC02191c: Formation of Lithocholic Acid | H2O + NADP+ + 3Beta-Hydroxy-5-Cholestenal → 2 H+ + NADPH + Lithocholate | cytosol | - | - | 6047622
r0202m: Mitochondrial Glycerol-3-Phosphate-Dehydrogenase | NAD+ + Glycerol 3-Phosphate → H+ + NADH + Dihydroxyacetone Phosphate | mitochondrion | - | - | 8549872
PCSF: P-Cresol Sulfate Formation from P-Cresol | 3'-Phosphoadenylyl Sulfate + P-Cresol → Adenosine 3,5-Bismonophosphate + P-Cresol Sulfate | cytosol | - | SULT1A1 | 19667173, 22306194
INDOXYLF: Indoxyl Formation from Indole | H2O + NADP+ + Indole → 2 H+ + NADPH + Indoxyl | cytosol | - | CYP2E1 | 11808865, 12064372, 21343587
INDSF: Indoxyl Sulfate Formation from Indoxyl | 3'-Phosphoadenylyl Sulfate + Indoxyl → Adenosine 3,5-Bismonophosphate + Indoxyl Sulfate | cytosol | - | SULT1A1 | 11808865, 12064372, 21343587